Path2Models BMID000000140811: genome-scale metabolic model of Ehrlichia ruminantium (strain Welgevonden)
Generated automatically from KEGG and MetaCyc with the SuBliMinaL Toolbox for the Path2Models project (PMID 24180668). The file also holds 533 placeholder transport steps without genes, one for each metabolite, which are not listed.

The model has 436 reactions, 1009 metabolites and 224 genes. Metabolites by compartment: intracellular 489, extracellular 487, biomass 33.
The model assigns no subsystems; reactions are grouped by the KEGG pathway of their KEGG reaction, so a group may be only a fragment of its pathway. Arrows are two-way because the pipeline did not curate directions.

Subsystems (reactions, genes):
- Purine metabolism: 50, 34
- Fatty acid biosynthesis: 41, 7
- Pyrimidine metabolism: 38, 32
- Arginine and proline metabolism: 26, 12
- Citrate cycle (TCA cycle): 22, 17
- Aminoacyl-tRNA biosynthesis: 22, 24
- Carbon fixation in photosynthetic organisms: 18, 12
- Ubiquinone and other terpenoid-quinone biosynthesis: 17, 7
- Alanine, aspartate and glutamate metabolism: 17, 13
- Biotin metabolism: 17, 11
- Glycolysis / Gluconeogenesis: 16, 14
- Carbon fixation pathways in prokaryotes: 16, 23
- Pyruvate metabolism: 14, 15
- One carbon pool by folate: 12, 6
- Porphyrin and chlorophyll metabolism: 12, 10
- Terpenoid backbone biosynthesis: 12, 8
- Lysine biosynthesis: 11, 10
- Folate biosynthesis: 11, 5
- Methane metabolism: 10, 10
- Pentose phosphate pathway: 10, 7
- Reactions with no subsystem: 10, 14
- Glycerophospholipid metabolism: 10, 9
- Nicotinate and nicotinamide metabolism: 10, 6
- Glycine, serine and threonine metabolism: 9, 7
- Glyoxylate and dicarboxylate metabolism: 9, 9
- Thiamine metabolism: 9, 7
- Riboflavin metabolism: 9, 6
- Phenylalanine, tyrosine and tryptophan biosynthesis: 8, 2
- Pantothenate and CoA biosynthesis: 8, 5
- Fructose and mannose metabolism: 7, 4
- Cysteine and methionine metabolism: 7, 4
- Glutathione metabolism: 6, 5
- Vitamin B6 metabolism: 6, 2
- Valine, leucine and isoleucine degradation: 5, 8
- Biosynthesis of unsaturated fatty acids: 5, 5
- Nitrogen metabolism: 5, 4
- Tyrosine metabolism: 5, 3
- Butanoate metabolism: 5, 9
- Inositol phosphate metabolism: 4, 2
- Propanoate metabolism: 4, 5
- Phenylalanine metabolism: 4, 1
- Lipoic acid metabolism: 4, 2
- D-Glutamine and D-glutamate metabolism: 3, 4
- Lysine degradation: 3, 3
- Selenocompound metabolism: 3, 3
- Polycyclic aromatic hydrocarbon degradation: 3, 1
- Atrazine degradation: 3, 1
- Isoquinoline alkaloid biosynthesis: 2, 1
- Tropane, piperidine and pyridine alkaloid biosynthesis: 2, 1
- Glycerolipid metabolism: 2, 3
- Pentose and glucuronate interconversions: 1, 1
- Taurine and hypotaurine metabolism: 1, 2
- Cyanoamino acid metabolism: 1, 1
- Novobiocin biosynthesis: 1, 1
- Streptomycin biosynthesis: 1, 1
- beta-Alanine metabolism: 1, 1
- Chloroalkane and chloroalkene degradation: 1, 1
- Zeatin biosynthesis: 1, 1
- Biosynthesis of ansamycins: 1, 1
- Benzoate degradation: 1, 1
- Ethylbenzene degradation: 1, 1
- Aminobenzoate degradation: 1, 1
- Bisphenol degradation: 1, 1

Biomass reaction BIOMASS_REACTION: glycine + L-tyrosine zwitterion + L-aspartate(1-) + L-lysinium(1+) + L-threonine zwitterion + L-isoleucine zwitterion + L-leucine zwitterion + L-valine zwitterion + L-argininium(1+) + L-asparagine zwitterion + glutamate(1-) + L-glutamine zwitterion + L-proline + L-histidine zwitterion + L-alanine zwitterion + L-serine + L-cysteine zwitterion + L-methionine zwitterion + L-phenylalanine + L-tryptophan zwitterion + AMP + GMP(3-) + CMP + UMP(2-) + dAMP + dGMP(2-) + dCMP(2-) + dTMP + glycogen + ATP => ADP + phosphate + biomass